# Biosynthesis of siderophore group nonribosomal peptides - Verrucosispora sp. TAA-831
KEGG pathway vet01053
Organism: Verrucosispora sp. TAA-831 (Prokaryotes > Bacteria > Actinomycetota > Micromonospora)
Derived from the reference map by orthology, which does not show that the pathway is active here.
Only part of this genome's gene assignments is listed here.
Class: Metabolism > Metabolism of terpenoids and polyketides

[Reactions]
- 2,3-Dihydroxybenzoate => Enterochelin. 6 ATP + 3 2,3-Dihydroxybenzoate + 3 L-Serine <=> Enterochelin + 6 AMP + 6 Diphosphate (R07644, EC 6.3.2.14). Catalysed by enterobactin synthetase component D / holo-[acyl-carrier protein] synthase: ACQVFL_19845.
